Pathway: Biosynthesis of various other secondary metabolites - Streptomyces sp. SirexAA-E
KEGG pathway ssx00997
Organism: Streptomyces sp. SirexAA-E (Prokaryotes > Bacteria > Actinomycetota > Streptomyces)
Derived from the reference map by orthology, which does not show that the pathway is active here.
Only part of this genome's gene assignments is listed here.
Class: Metabolism > Biosynthesis of other secondary metabolites

Reactions:
  Dimethylallyl diphosphate + Isopentenyl diphosphate <=> Diphosphate + Geranyl diphosphate (R01658, EC 2.5.1.1). Catalysed by geranylgeranyl diphosphate synthase, type I: SACTE_1880, SACTE_2764, SACTE_4484, SACTE_5157, SACTE_5925, SACTE_6367.
  Geranyl diphosphate + Isopentenyl diphosphate <=> Diphosphate + trans,trans-Farnesyl diphosphate (R02003, EC 2.5.1.10). Catalysed by geranylgeranyl diphosphate synthase, type I: SACTE_1880, SACTE_2764, SACTE_4484, SACTE_5157, SACTE_5925, SACTE_6367.
  trans,trans-Farnesyl diphosphate + Isopentenyl diphosphate <=> Diphosphate + Geranylgeranyl diphosphate (R02061, EC 2.5.1.29). Catalysed by geranylgeranyl diphosphate synthase, type I: SACTE_1880, SACTE_2764, SACTE_4484, SACTE_5157, SACTE_5925, SACTE_6367.
